One subsystem of KBase model GCF_001043175.1, a genome-scale metabolic model of Marinobacter psychrophilus: 39 reactions and 38 genes.
The model file names no subsystems; reactions are grouped by the subsystem or pathway that their identifiers have in BiGG, VMH, KEGG or MetaCyc, so a group may be only a fragment of its pathway.

1. ATP:CMP phosphotransferase, EC 2.7.4.14, 2.7.4.25
   ATP + CMP + H+ ⇌ ADP + CDP  (cytosol)
   Genes: ABA45_RS07185

2. 2'-Deoxycytidine diphosphate:oxidized-thioredoxin 2'-oxidoreductase, EC 1.17.4.1
   CDP + trdrd → H2O + dCDP + trdox  (cytosol)
   Genes: ABA45_RS17880 or ABA45_RS17885

3. ATP:dCDP phosphotransferase, EC 2.7.4.6
   ATP + dCDP ⇌ ADP + dCTP  (cytosol)
   Genes: ABA45_RS08010

4. dCTP aminohydrolase, EC 3.5.4.13
   H2O + H+ + dCTP → NH3 + dUTP  (cytosol)
   Genes: ABA45_RS06780

5. ATP:dUDP phosphotransferase, EC 2.7.4.6
   ATP + dUDP ⇌ ADP + dUTP  (cytosol)
   Genes: ABA45_RS08010

6. dUTP nucleotidohydrolase, EC 3.6.1.19, 3.6.1.23
   H2O + dUTP → PPi + 2 H+ + dUMP  (cytosol)
   Genes: ABA45_RS16690

7. 2'-Deoxyuridine 5'-monophosphate phosphohydrolase, EC 3.1.3.5
   H2O + dUMP → Phosphate + Deoxyuridine  (cytosol)
   Genes: ABA45_RS05570 or (ABA45_RS15100 and ABA45_RS06705)

8. 5,10-Methylenetetrahydrofolate:dUMP C-methyltransferase, EC 2.1.1.45
   5-10-Methylenetetrahydrofolate + dUMP → dTMP + Dihydrofolate  (cytosol)
   Genes: ABA45_RS04155

9. Thymidylate 5'-phosphohydrolase, EC 3.1.3.35, 3.1.3.5
   H2O + dTMP → Phosphate + Thymidine  (cytosol)
   Genes: ABA45_RS05570

10. thymidine:phosphate deoxy-alpha-D-ribosyltransferase, EC 2.4.2.2, 2.4.2.4
   Phosphate + Thymidine ⇌ Thymine + deoxyribose-1-phosphate  (cytosol)
   Genes: ABA45_RS04815 and ABA45_RS06840

11. ATP:dTMP phosphotransferase, EC 2.7.4.12, 2.7.4.13, 2.7.4.9
   ATP + H+ + dTMP ⇌ ADP + dTDP  (cytosol)
   Genes: ABA45_RS11560

12. ATP:dTDP phosphotransferase, EC 2.7.4.6
   ATP + dTDP ⇌ ADP + TTP  (cytosol)
   Genes: ABA45_RS08010

13. ATP:dCMP phosphotransferase, EC 2.7.4.14, 2.7.4.25
   ATP + H+ + dCMP ⇌ ADP + dCDP  (cytosol)
   Genes: ABA45_RS07185

14. NADPH:oxidized-thioredoxin oxidoreductase, EC 1.6.4.5, 1.8.1.9
   NADPH + H+ + trdox ⇌ NADP + trdrd  (cytosol)
   Genes: ABA45_RS11110

15. 2'-Deoxyuridine 5'-diphosphate:oxidized-thioredoxin 2'-oxidoreductase, EC 1.17.4.1
   UDP + trdrd → H2O + dUDP + trdox  (cytosol)
   Genes: ABA45_RS17880 or ABA45_RS17885

16. ATP:CDP phosphotransferase, EC 2.7.4.6
   ATP + CDP ⇌ ADP + CTP  (cytosol)
   Genes: ABA45_RS08010

17. UTP:ammonia ligase(ADP-forming), EC 6.3.4.2
   ATP + NH3 + UTP ⇌ ADP + Phosphate + CTP + 2 H+  (cytosol)
   Genes: ABA45_RS06670

18. CTP aminohydrolase, EC 3.5.4.13
   H2O + CTP + H+ → NH3 + UTP  (cytosol)
   Genes: ABA45_RS06780

19. UTP:L-glutamine amido-ligase (ADP-forming), EC 6.3.4.2
   H2O + ATP + L-Glutamine + UTP → ADP + Phosphate + L-Glutamate + CTP + 2 H+  (cytosol)
   Genes: ABA45_RS06670

20. ATP:UDP phosphotransferase, EC 2.7.4.6
   ATP + UDP ⇌ ADP + UTP  (cytosol)
   Genes: ABA45_RS08010

21. 2'-Deoxycytidine 5'-monophosphate phosphohydrolase, EC 3.1.3.-, 3.1.3.5
   H2O + dCMP → Phosphate + Deoxycytidine  (cytosol)
   Genes: ABA45_RS05570

22. Cytosine aminohydrolase, EC 3.5.4.1
   H2O + H+ + Cytosine → NH3 + Uracil  (cytosol)
   Genes: ABA45_RS13720 and ABA45_RS14030

23. uracil hydro-lyase (adding D-ribose 5-phosphate;pseudouridine-5'-phosphate-forming), EC 3.2.-.-, 4.2.1.70
   Uracil + ribose-5-phosphate → H2O + Pseudouridine 5'-phosphate  (cytosol)
   Genes: (ABA45_RS15785 and ABA45_RS10070) or (ABA45_RS16880 and ABA45_RS03860 and ABA45_RS13410 and ABA45_RS11155 and ABA45_RS08210 and ABA45_RS11620 and ABA45_RS10790)

24. UMP:diphosphate phospho-alpha-D-ribosyltransferase, EC 2.4.2.9
   Uracil + PRPP → PPi + H+ + UMP  (cytosol)
   Genes: ABA45_RS05255 and ABA45_RS17220

25. Uridine 5'-monophosphate phosphohydrolase, EC 3.1.3.5
   H2O + UMP → Phosphate + Uridine  (cytosol)
   Genes: ABA45_RS05570

26. ATP:UMP phosphotransferase, EC 2.7.4.14, 2.7.4.22, 2.7.4.4
   ATP + H+ + UMP → ADP + UDP  (cytosol)

27. Orotidine-5'-phosphate:diphosphate phospho-alpha-D-ribosyl-transferase, EC 2.4.2.10
   PRPP + Orotate → PPi + H+ + Orotidylic acid  (cytosol)
   Genes: ABA45_RS02825

28. orotidine-5'-phosphate carboxy-lyase (UMP-forming), EC 4.1.1.23
   H+ + Orotidylic acid → CO2 + UMP  (cytosol)
   Genes: ABA45_RS07210

29. (S)-Dihydroorotate amidohydrolase, EC 3.5.2.3
   H2O + S-Dihydroorotate ⇌ H+ + N-Carbamoyl-L-aspartate  (cytosol)
   Genes: ABA45_RS06435 and ABA45_RS17210

30. Cytidine-5'-monophosphate phosphohydrolase, EC 3.1.3.5, 3.1.3.91
   H2O + CMP → Phosphate + Cytidine  (cytosol)
   Genes: ABA45_RS05570

31. ITP:cytidine 5'-phosphotransferase, EC 2.7.1.48
   ITP + Cytidine ⇌ CMP + H+ + IDP  (cytosol)
   Genes: ABA45_RS07185

32. 5-Methylcytosine aminohydrolase, EC 3.5.4.1
   H2O + H+ + 5-Methylcytosine → NH3 + Thymine  (cytosol)
   Genes: ABA45_RS13720 and ABA45_RS14030

33. P1,P4-bis(5'-uridyl)-tetraphosphate uridylohydrolase, EC 3.6.1.17
   H2O + UppppU → UTP + H+ + UMP  (cytosol)
   Genes: ABA45_RS16940

34. hydrogen-carbonate:L-glutamine amido-ligase (ADP-forming, carbamate-phosphorylating), EC 6.3.5.5
   H2O + 2 ATP + L-Glutamine + H2CO3 → 2 ADP + Phosphate + L-Glutamate + 2 H+ + Carbamoylphosphate  (cytosol)
   Genes: ABA45_RS15850 and ABA45_RS15855

35. Carbamoyl-phosphate:L-aspartate carbamoyltransferase, EC 2.1.3.2
   L-Aspartate + Carbamoylphosphate → Phosphate + H+ + N-Carbamoyl-L-aspartate  (cytosol)
   Genes: ABA45_RS17215

36. 5,6-Dihydrouracil amidohydrolase, EC 3.5.2.2
   H2O + Hydrouracil → H+ + 3-Ureidopropanoate  (cytosol)
   Genes: ABA45_RS07040

37. N-Carbamoyl-beta-alanine amidohydrolase, EC 3.5.1.6
   H2O + 2 H+ + 3-Ureidopropanoate → CO2 + NH3 + beta-Alanine  (cytosol)
   Genes: ABA45_RS10575

38. 5,6-Dihydrothymine amidohydrolase, EC 3.5.2.2
   H2O + Dihydrothymine → H+ + 3-Ureidoisobutyrate  (cytosol)
   Genes: ABA45_RS07040

39. 3-Ureidoisobutyrate amidohydrolase, EC 3.5.1.6
   H2O + 2 H+ + 3-Ureidoisobutyrate → CO2 + NH3 + 3-Aminoisobutanoate  (cytosol)
   Genes: ABA45_RS10575

Subsystem: Pyrimidine metabolism